Sulfur metabolism in an organism or community that the file does not name
Subsystem of iANEO_SB607 (Midnighter/FROG), a genome-scale metabolic model of an organism or community that the file does not name. It holds 3 reactions and 2 genes.
The model file names no subsystems; reactions are grouped by the subsystem or pathway that their identifiers have in BiGG, VMH, KEGG or MetaCyc, so a group may be only a fragment of its pathway.

- H2O + Homocysteine → NH3 + 2-Oxobutyrate + H2S in the cytosol. L-homocysteine hydrogen-sulfide-lyase (deaminating; 2-oxobutanoate-forming) (EC 4.4.1.2), encoded by CLNEO_11540.
- 3-phosphoadenylylsulfate + trdrd → Adenosine 3-5-bisphosphate + H+ + Sulfite + trdox in the cytosol. adenosine 3',5'-bisphosphate,sulfite:oxidized-thioredoxin oxidoreductase (EC 1.8.4.8), encoded by CLNEO_02800.
- 5 H+ + Sulfite + 3 NADP → 3 H2O + 3 NADPH + H2S in the cytosol. hydrogen-sulfide:NADP+ oxidoreductase (EC 1.8.1.2), no gene assigned.

Genes: CLNEO_11540, CLNEO_02800